Glycine, serine, alanine, and threonine metabolism in Lactobacillus parabuchneri DSM 5707 NBRC 107865
Subsystem of AGORA2 Lactobacillus parabuchneri DSM 5707 NBRC 107865, a genome-scale metabolic model of Lactobacillus parabuchneri DSM 5707 NBRC 107865, version 2.01. It holds 14 reactions and 22 genes.
Reactions are grouped by the subsystem they have in other AGORA2 strains.

reaction | equation | compartment | EC | gene rule | PMID
ASPKi: aspartate kinase, irreversible | L-aspartate + ATP → 4-Phospho-L-aspartate + ADP | cytoplasm | - | FC51_RS03160 or FC51_RS09265 | -
ASAD: aspartate-semialdehyde dehydrogenase | L-Aspartate 4-semialdehyde + NADP+ + phosphate ⇌ 4-Phospho-L-aspartate + H+ + NADPH | cytoplasm | 1.2.1.11 | FC51_RS09300 | -
GCCb: glycine cleavage complex | S-Aminomethyldihydrolipoylprotein + 5,6,7,8-Tetrahydrofolate → Dihydrolipolprotein + 5,10-Methylenetetrahydrofolate + Ammonium | cytoplasm | 2.1.2.10 | (FC51_RS05690 or FC51_RS08470 or FC51_RS05675) and unknown gene | -
GCCc: glycine-cleavage complex | Dihydrolipolprotein + NAD+ → H+ + Lipoylprotein + NADH | cytoplasm | 1.8.1.4 | ((FC51_RS05675 or FC51_RS05690 or FC51_RS08470) and unknown genes and (FC51_RS08470 or FC51_RS05690 or FC51_RS05675)) | -
GHMT2r: Glycine Hydroxymethyltransferase, Reversible | L-serine + 5,6,7,8-Tetrahydrofolate ⇌ Glycine + H2O + 5,10-Methylenetetrahydrofolate | cytoplasm | 2.1.2.1 | FC51_RS00470 | -
GLYD: glycerate dehydrogenase | H+ + 3-hydroxypyruvate + NADH ⇌ D-glycerate + NAD+ | cytoplasm | 1.1.1.29 | FC51_RS10435 | -
GLYDy: Glycerate dehydrogenase (NADP) | H+ + 3-hydroxypyruvate + NADPH ⇌ D-glycerate + NADP+ | cytoplasm | 1.1.1.79, 1.1.1.81 | FC51_RS10435 | -
HSDx: homoserine dehydrogenase (NADH) | L-homoserine + NAD+ ⇌ L-Aspartate 4-semialdehyde + H+ + NADH | cytoplasm | 1.1.1.3 | FC51_RS03165 | -
HSDy: homoserine dehydrogenase (NADPH) | L-homoserine + NADP+ ⇌ L-Aspartate 4-semialdehyde + H+ + NADPH | cytoplasm | 1.1.1.3 | FC51_RS03165 | -
HSK: homoserine kinase | ATP + L-homoserine → ADP + H+ + O-phosphonato-L-homoserine(2-) | cytoplasm | 2.7.1.39 | FC51_RS03175 or FC51_RS06345 | -
THRS: Threonine Synthase | H2O + O-phosphonato-L-homoserine(2-) → phosphate + L-threonine | cytoplasm | 4.2.3.1 | FC51_RS03170 | -
PGCDr: 3-Phospho-D-glycerateNAD+ 2-oxidoreductase | 3-Phospho-D-glycerate + NAD+ ⇌ 3-phosphonatooxypyruvate(3-) + H+ + NADH | cytoplasm | 1.1.1.95 | FC51_RS03005 or FC51_RS09915 or FC51_RS07115 or FC51_RS00230 or FC51_RS08665 or FC51_RS06505 or FC51_RS03670 or FC51_RS10165 | -
PSERT: Phosphoserine Transaminase | 3-phosphonatooxypyruvate(3-) + L-glutamate → 2-Oxoglutarate + O-Phospho-L-serine | cytoplasm | 2.6.1.52 | FC51_RS09910 | -
SERD_D: d_Serine deaminase | D-serine → Ammonium + Pyruvate | cytoplasm | 4.3.1.18 | FC51_RS02950 | -

Genes: FC51_RS09300, FC51_RS03160, FC51_RS09265, FC51_RS05690, FC51_RS08470, FC51_RS05675, FC51_RS00470, FC51_RS10435, FC51_RS03165, FC51_RS03175, FC51_RS06345, FC51_RS03005, FC51_RS09915, FC51_RS07115, FC51_RS00230, FC51_RS08665, FC51_RS06505, FC51_RS03670, FC51_RS10165, FC51_RS09910, FC51_RS02950, FC51_RS03170